One subsystem of Lactobacillus paralimentarius strain KACC 12383 (Tjmoutinho/Lactobacillus), a genome-scale metabolic model of Companilactobacillus paralimentarius: 8 reactions and 7 genes.
The model file names no subsystems; reactions are grouped by the subsystem or pathway that their identifiers have in BiGG, VMH, KEGG or MetaCyc, so a group may be only a fragment of its pathway.

1. Nicotinamide amidohydrolase, EC 3.5.1.19, 3.5.1.4
   H2O + Nicotinamide -> NH3 + Niacin  (cytosol)
   Genes: 83526_._5_._peg_._1099

2. Nicotinate D-ribonucleotide:diphosphate phosphoribosyltransferase, EC 2.4.2.11
   PPi + Nicotinate ribonucleotide <-> PRPP + Niacin  (cytosol)
   Genes: 83526_._5_._peg_._1945

3. Nicotinate-nucleotide:pyrophosphate phosphoribosyltransferase (carboxylating), EC 2.4.2.19
   H+ + PRPP + Quinolinate -> CO2 + PPi + Nicotinate ribonucleotide  (cytosol)
   Genes: 83526_._5_._peg_._1963

4. ATP:nicotinamide-nucleotide adenylyltransferase, EC 2.7.7.1, 2.7.7.18
   ATP + Nicotinate ribonucleotide <-> PPi + Deamido-NAD  (cytosol)
   Genes: 83526_._5_._peg_._1179 or 83526_._5_._peg_._1179

5. deamido-NAD+:ammonia ligase (AMP-forming), EC 6.3.1.5, 6.3.5.1
   ATP + NH3 + Deamido-NAD -> NAD + PPi + AMP + 2 H+  (cytosol)
   Genes: 83526_._5_._peg_._1946

6. ATP:N-ribosylnicotinamide 5'-phosphotransferase, EC 2.7.1.22
   ATP + N-Ribosylnicotinamide <-> ADP + H+ + Nicotinamide ribonucleotide  (cytosol)
   Genes: 83526_._5_._peg_._1289

7. ATP:nicotinamide-nucleotide adenylyltransferase, EC 2.7.7.1, 2.7.7.18
   ATP + Nicotinamide ribonucleotide <-> NAD + PPi  (cytosol)
   Genes: 83526_._5_._peg_._1179

8. ATP:NAD+ 2'-phosphotransferase, EC 2.7.1.23
   ATP + NAD <-> NADP + ADP + H+  (cytosol)
   Genes: 83526_._5_._peg_._2143

Genes: 83526_._5_._peg_._1963, 83526_._5_._peg_._1099, 83526_._5_._peg_._1179, 83526_._5_._peg_._1945, 83526_._5_._peg_._1289, 83526_._5_._peg_._2143, 83526_._5_._peg_._1946

Subsystem: Nicotinate and nicotinamide metabolism